Fatty acid biosynthesis in Salimicrobium jeotgali
Subsystem of KBase model GCF_001685435.2, a genome-scale metabolic model of Salimicrobium jeotgali. It holds 28 reactions and 30 genes.
The model file names no subsystems; reactions are grouped by the subsystem or pathway that their identifiers have in BiGG, VMH, KEGG or MetaCyc, so a group may be only a fragment of its pathway.

- ATP + H2CO3 + Holo-[carboxylase] <-> ADP + Phosphate + H+ + Carboxybiotin-carboxyl-carrier protein in the cytosol. biotin-carboxyl-carrier-protein:carbon-dioxide ligase (ADP-forming) (EC 6.3.4.14), encoded by AAV35_RS06295 and AAV35_RS05770 and AAV35_RS05765.
- NADH + 2 H+ + (2E)-Dodecenoyl-[acp] -> NAD + Dodecanoyl-ACP in the cytosol. Dodecanoyl-[acyl-carrier protein]:malonyl-CoA C-acyltransferase(decarboxylating, oxoacyl- and enoyl-reducing) (EC 1.3.1.9, 2.3.1.86), encoded by AAV35_RS09225.
- Dodecanoyl-ACP + Malonyl-acyl-carrierprotein- -> CO2 + 3-oxotetradecanoyl-acp + ACP in the cytosol. dodecanoyl-[acyl-carrier-protein]:malonyl-[acyl-carrier-protein] C-acyltransferase (decarboxylating) (EC 2.3.1.179, 2.3.1.180, 2.3.1.41), encoded by AAV35_RS09345 and AAV35_RS09340 and AAV35_RS11165.
- NADP + HMA <-> NADPH + 3-oxotetradecanoyl-acp in the cytosol. (3R)-3-Hydroxytetradecanoyl-[acyl-carrier-protein]:NADP+ oxidoreductase (EC 1.1.1.100, 2.3.1.85, 2.3.1.86), encoded by AAV35_RS05960 and AAV35_RS03990 and AAV35_RS09815 and AAV35_RS07310 and AAV35_RS12155 and AAV35_RS10395 and AAV35_RS00670 and AAV35_RS10925 and AAV35_RS08495 and AAV35_RS06875 and AAV35_RS06630 and AAV35_RS06535 and AAV35_RS01330.
- CoA + H+ + hexadecanoyl-acp <-> Palmitoyl-CoA + ACP in the cytosol. [Acyl-carrier-protein] acetyltransferase, encoded by AAV35_RS07315.
- H+ + Malonyl-CoA + ACP <-> CoA + Malonyl-acyl-carrierprotein- in the cytosol. Malonyl-CoA:[acyl-carrier-protein] S-malonyltransferase (EC 2.3.1.39, 2.3.1.85, 2.3.1.86), encoded by AAV35_RS07315.
- Butyryl-ACP + Malonyl-acyl-carrierprotein- -> CO2 + 3-Oxohexanoyl-[acp] + ACP in the cytosol. butyryl-[acyl-carrier protein]:malonyl-[acyl-carrier-protein] C-acyltransferase (decarboxylating) (EC 2.3.1.179, 2.3.1.180, 2.3.1.41), encoded by AAV35_RS09345 and AAV35_RS09340 and AAV35_RS11165.
- NADP + D-3-Hydroxyhexanoyl-[acp] <-> NADPH + 3-Oxohexanoyl-[acp] in the cytosol. (3R)-3-Hydroxyhexanoyl-[acyl-carrier-protein]:NADP+ oxidoreductase (EC 1.1.1.100, 2.3.1.85, 2.3.1.86), encoded by AAV35_RS05960 and AAV35_RS03990 and AAV35_RS09815 and AAV35_RS10395 and AAV35_RS07310 and AAV35_RS12155 and AAV35_RS10925 and AAV35_RS08495 and AAV35_RS00670 and AAV35_RS06875 and AAV35_RS06630 and AAV35_RS06535 and AAV35_RS01330.
- Acetyl-CoA + ACP <-> CoA + Acetyl-ACP in the cytosol. acetyl-CoA:[acyl-carrier-protein] S-acetyltransferase (EC 2.3.1.179, 2.3.1.180, 2.3.1.38), encoded by AAV35_RS09345 and AAV35_RS09340 and AAV35_RS11165.
- Malonyl-acyl-carrierprotein- + Acetyl-ACP -> CO2 + Acetoacetyl-ACP + ACP in the cytosol. Acyl-[acyl-carrier-protein]:malonyl-[acyl-carrier-protein] C-acyltransferase (decarboxylating) (EC 2.3.1.179, 2.3.1.180, 2.3.1.41), encoded by AAV35_RS09345 and AAV35_RS09340 and AAV35_RS11165.
- NADP + (R)-3-Hydroxybutanoyl-[acyl-carrier protein] <-> NADPH + Acetoacetyl-ACP in the cytosol. (3R)-3-Hydroxybutanoyl-[acyl-carrier protein]:NADP+ oxidoreductase (EC 1.1.1.100, 2.3.1.85, 2.3.1.86), encoded by AAV35_RS05960 and AAV35_RS03990 and AAV35_RS09815 and AAV35_RS10395 and AAV35_RS07310 and AAV35_RS12155 and AAV35_RS10925 and AAV35_RS08495 and AAV35_RS00670 and AAV35_RS06875 and AAV35_RS06630 and AAV35_RS06535 and AAV35_RS01330.
- H+ + Hexanoyl-ACP + Malonyl-acyl-carrierprotein- -> CO2 + 3-oxooctanoyl-acp + ACP in the cytosol. hexanoyl-[acyl-carrier protein]:malonyl-[acyl-carrier-protein] C-acyltransferase (decarboxylating) (EC 2.3.1.179, 2.3.1.180, 2.3.1.41), encoded by AAV35_RS09345 and AAV35_RS09340 and AAV35_RS11165.
- NADP + (R)-3-Hydroxyoctanoyl-[acyl-carrier protein] <-> NADPH + H+ + 3-oxooctanoyl-acp in the cytosol. (3R)-3-Hydroxyoctanoyl-[acyl-carrier-protein]:NADP+ oxidoreductase (EC 1.1.1.100, 2.3.1.85, 2.3.1.86), encoded by AAV35_RS05960 and AAV35_RS03990 and AAV35_RS09815 and AAV35_RS10925 and AAV35_RS00670 and AAV35_RS12155 and AAV35_RS07310 and AAV35_RS08495 and AAV35_RS01330 and AAV35_RS10395 and AAV35_RS06875 and AAV35_RS06535 and AAV35_RS06630.
- Decanoyl-ACP + Malonyl-acyl-carrierprotein- -> CO2 + 3-oxododecanoyl-acp + ACP in the cytosol. Decanoyl-[acyl-carrier protein]:malonyl-[acyl-carrier-protein] C-acyltransferase (decarboxylating) (EC 2.3.1.179, 2.3.1.180, 2.3.1.41), encoded by AAV35_RS09345 and AAV35_RS09340 and AAV35_RS11165.
- NADP + D-3-Hydroxydodecanoyl-[acp] <-> NADPH + 3-oxododecanoyl-acp in the cytosol. (3R)-3-Hydroxydodecanoyl-[acyl-carrier-protein]:NADP+ oxidoreductase (EC 1.1.1.100, 2.3.1.85, 2.3.1.86), encoded by AAV35_RS05960 and AAV35_RS03990 and AAV35_RS09815 and AAV35_RS10925 and AAV35_RS00670 and AAV35_RS10395 and AAV35_RS07310 and AAV35_RS08495 and AAV35_RS01330 and AAV35_RS12155 and AAV35_RS06875 and AAV35_RS06535 and AAV35_RS06630.
- Myristoyl-ACP + Malonyl-acyl-carrierprotein- -> CO2 + 3-oxohexadecanoyl-acp + ACP in the cytosol. Tetradecanoyl-[acyl-carrier protein]:malonyl-[acyl-carrier-protein] C-acyltransferase (decarboxylating) (EC 2.3.1.179, 2.3.1.180, 2.3.1.41), encoded by AAV35_RS09345 and AAV35_RS09340 and AAV35_RS11165.
- NADP + R-3-hydroxypalmitoyl-acyl-carrierprotein- <-> NADPH + 3-oxohexadecanoyl-acp in the cytosol. (3R)-3-Hydroxypalmitoyl-[acyl-carrier-protein]:NADP+ oxidoreductase (EC 1.1.1.100, 2.3.1.85, 2.3.1.86), encoded by AAV35_RS05960 and AAV35_RS03990 and AAV35_RS09815 and AAV35_RS10395 and AAV35_RS07310 and AAV35_RS12155 and AAV35_RS10925 and AAV35_RS08495 and AAV35_RS00670 and AAV35_RS06875 and AAV35_RS06630 and AAV35_RS06535 and AAV35_RS01330.
- Octanoyl-ACP + Malonyl-acyl-carrierprotein- -> CO2 + 3-oxodecanoyl-acp + ACP in the cytosol. Octanoyl-[acyl-carrier protein]:malonyl-[acyl-carrier-protein] C-acyltransferase (decarboxylating) (EC 2.3.1.179, 2.3.1.180, 2.3.1.41), encoded by AAV35_RS09345 and AAV35_RS09340 and AAV35_RS11165.
- NADP + (R)-3-Hydroxydecanoyl-[acyl-carrier protein] <-> NADPH + H+ + 3-oxodecanoyl-acp in the cytosol. (3R)-3-Hydroxydecanoyl-[acyl-carrier-protein]:NADP+ oxidoreductase (EC 1.1.1.100, 2.3.1.85, 2.3.1.86), encoded by AAV35_RS05960 and AAV35_RS03990 and AAV35_RS09815 and AAV35_RS10925 and AAV35_RS00670 and AAV35_RS07310 and AAV35_RS01330 and AAV35_RS08495 and AAV35_RS12155 and AAV35_RS10395 and AAV35_RS06875 and AAV35_RS06535 and AAV35_RS06630.
- NADH + 2 H+ + (2E)-Decenoyl-[acp] -> NAD + Decanoyl-ACP in the cytosol. Decanoyl-[acyl-carrier protein]:malonyl-CoA C-acyltransferase(decarboxylating, oxoacyl- and enoyl-reducing) (EC 1.3.1.9, 2.3.1.86), encoded by AAV35_RS09225.
- NADH + 2 H+ + But-2-enoyl-[acyl-carrier protein] -> NAD + Butyryl-ACP in the cytosol. Butyryl-[acyl-carrier protein]:malonyl-CoA C-acyltransferase(decarboxylating, oxoacyl- and enoyl-reducing) (EC 1.3.1.9, 2.3.1.86), encoded by AAV35_RS09225.
- NADH + H+ + (2E)-Octadecenoyl-[acp] <-> NAD + Stearoyl-[acyl-carrier protein] in the cytosol. rxn07579 (EC 1.3.1.-, 1.3.1.9), encoded by AAV35_RS09225.
- ATP + CoA + hexadecenoate -> PPi + AMP + Hexadecenoyl-CoA in the cytosol. fatty-acid--CoA ligase (hexadecenoate), peroxisomal, encoded by AAV35_RS11170 and AAV35_RS01540 and AAV35_RS02995 and AAV35_RS04885 and AAV35_RS11700 and AAV35_RS11680 and AAV35_RS08340 and AAV35_RS09465 and AAV35_RS08665.
- NADH + H+ + (2E)-Octenoyl-[acp] -> NAD + Octanoyl-ACP in the cytosol. Octanoyl-[acyl-carrier protein]:malonyl-CoA C-acyltransferase(decarboxylating, oxoacyl- and enoyl-reducing) (EC 1.3.1.9, 2.3.1.86), encoded by AAV35_RS09225.
- ATP + CoA + Palmitate -> PPi + AMP + H+ + Palmitoyl-CoA in the cytosol. Palmitate:CoA ligase (AMP-forming) (EC 6.2.1.3), encoded by AAV35_RS08665 and AAV35_RS11170 and AAV35_RS01540 and AAV35_RS02995 and AAV35_RS04885 and AAV35_RS11700 and AAV35_RS08340 and AAV35_RS09465 and AAV35_RS11680.
- NADH + H+ + (2E)-Hexadecenoyl-[acp] -> NAD + hexadecanoyl-acp in the cytosol. Hexadecanoyl-[acyl-carrier protein]:malonyl-CoA C-acyltransferase(decarboxylating, oxoacyl- and enoyl-reducing) (EC 1.3.1.9, 2.3.1.86), encoded by AAV35_RS09225.
- NADH + 2 H+ + (2E)-Tetradecenoyl-[acp] -> NAD + Myristoyl-ACP in the cytosol. Tetradecanoyl-[acyl-carrier protein]:malonyl-CoA C-acyltransferase(decarboxylating, oxoacyl- and enoyl-reducing) (EC 1.3.1.9, 2.3.1.86), encoded by AAV35_RS09225.
- NADH + H+ + (2E)-Hexenoyl-[acp] -> NAD + Hexanoyl-ACP in the cytosol. Hexanoyl-[acyl-carrier protein]:malonyl-CoA C-acyltransferase(decarboxylating, oxoacyl- and enoyl-reducing) (EC 1.3.1.9, 2.3.1.86), encoded by AAV35_RS09225.

Genes: AAV35_RS09345, AAV35_RS09340, AAV35_RS11165, AAV35_RS06295, AAV35_RS05770, AAV35_RS05765, AAV35_RS09225, AAV35_RS07315, AAV35_RS05960, AAV35_RS03990, AAV35_RS09815, AAV35_RS10395, AAV35_RS07310, AAV35_RS12155, AAV35_RS10925, AAV35_RS08495, AAV35_RS00670, AAV35_RS06875, AAV35_RS06630, AAV35_RS06535, AAV35_RS01330, AAV35_RS11170, AAV35_RS01540, AAV35_RS02995, AAV35_RS04885, AAV35_RS11700, AAV35_RS11680, AAV35_RS08340, AAV35_RS09465, AAV35_RS08665